One subsystem of AGORA2 Staphylococcus epidermidis NIH04008, a genome-scale metabolic model of Staphylococcus epidermidis NIH04008, version 2.01: 15 reactions and 25 genes.

- Amide + H2O ⇌ R total + Ammonium in the cytosol. Amide hydrolase, encoded by (HMPREF9972_RS02230 or WP_002456042.1 or HMPREF9972_RS10990 or HMPREF9972_RS06100) or HMPREF9972_RS06270 or EQW00_RS07275 [WP_001832789.1].
- L-arginine + Glyceraldehyde 3-phosphate ⇌ H+ + L-N2-(2-Carboxyethyl)arginine + phosphate in the cytosol. D-Glyceraldehyde 3-phosphate phosphatase, encoded by murA [WP_001829978.1] or HMPREF9972_RS11320 or HMPREF9972_RS11435 or EQW00_RS04090 [WP_001829922.1].
- CO2 + H2O ⇌ H+ + Bicarbonate in the cytosol. Carboxylic Acid Dissociation (EC 4.2.1.1), no gene assigned. MetaNetX MNXR2856.
- tRNA-Containing-N7-Methylguanine + S-Adenosyl-L-homocysteine + H+ ⇌ tRNA-Guanine + S-Adenosyl-L-methionine in the cytosol. S-Adenosyl-L-Methionine:tRNA Guanine N7-Methyltransferase; (EC 2.1.1.33), encoded by WP_002504518.1. Rhea 42711; KEGG R00600.
- Peptide-2-[3-Carboxy-3-(Methylammonio)Propyl]-L-Histidine + S-Adenosyl-L-homocysteine + H+ ⇌ Peptide-2-(3-Carboxy-3-Aminopropyl)-L-Histidine + S-Adenosyl-L-methionine in the cytosol. S-Adenosyl-L-Methionine:2- (3-Carboxy-3-Aminopropyl)-L-Histidine Methyltransferase (EC 2.1.1.98), encoded by gcvT [WP_001831107.1]. Rhea 36422; KEGG R04481.
- 2-Hydroxymethylnaphthalene + NAD+ ⇌ 2-Naphthaldehyde + H+ + NADH in the cytosol. alcohol:NAD+ oxidoreductase, encoded by HMPREF9972_RS04770 or WP_002484496.1 or HMPREF9972_RS12975.
- 1-Hydroxymethylnaphthalene + NAD+ ⇌ 1-Naphthaldehyde + H+ + NADH in the cytosol. alcohol:NAD+ oxidoreductase, encoded by HMPREF9972_RS12975 or HMPREF9972_RS04770 or WP_002484496.1.
- Primary alcohol + NAD+ ⇌ Aldehyde + H+ + NADH in the cytosol. primary_alcohol:NAD+ oxidoreductase, encoded by HMPREF9972_RS12975 or WP_002484496.1 or HMPREF9972_RS04770.
- 2-Oxocarboxylate + H+ ⇌ Aldehyde + CO2 in the cytosol. 2-Oxo-acid carboxy-lyase, encoded by EQW00_RS01655 [WP_002456741.1] or HMPREF9972_RS06055.
- [Acetyl-CoA carboxylase] phosphate + H2O ⇌ [Acetyl-CoA carboxylase] + H+ + phosphate in the cytosol. [Acetyl-CoA carboxylase] phosphate phosphohydrolase, encoded by EQW00_RS04890 [WP_001830437.1] or EQW00_RS04140 [WP_002457126.1].
- Hydrogen peroxide + methanol → formaldehyde + 2 H2O in the cytosol. Peroxidase (Multiple Substrates) (EC 1.11.1.21, 1.11.1.6, 1.11.1.7), encoded by HMPREF9972_RS01900 or WP_002504548.1. Rhea 30694; KEGG R00602; MetaNetX MNXR103159.
- D-Amino acid + H+ + Pyruvate ⇌ 2-Oxocarboxylate + D-alanine in the cytosol. D-Amino acid:pyruvate aminotransferase, encoded by dat [WP_001830829.1].
- Secondary alcohol + NAD+ ⇌ H+ + Ketone + NADH in the cytosol. Secondary_alcohol:NAD+ oxidoreductase, encoded by WP_002484496.1 or HMPREF9972_RS04770 or HMPREF9972_RS12975.
- D-tagatofuranose 6-phosphate(2-) + CTP ⇌ D-tagatofuranose 1,6-bisphosphate(4-) + CDP + H+ in the cytosol. CTP:D-Tagatose 6-Phosphate 1-Phosphotransferase, encoded by HMPREF9972_RS06375 or HMPREF9972_RS06380 or WP_002484554.1. MetaNetX MNXR105355.
- D-tagatofuranose 6-phosphate(2-) + ITP(3-) ⇌ D-tagatofuranose 1,6-bisphosphate(4-) + H+ + IDP(3-) in the cytosol. ITP:D-Tagatose 6-Phosphate 1-Phosphotransferase, encoded by HMPREF9972_RS06375 or HMPREF9972_RS06380 or WP_002484554.1. MetaNetX MNXR105356.

Subsystem: Miscellaneous